Glutathione metabolism in Cellvibrio japonicus Ueda107
Subsystem of KBase model GCF_000019225.1, a genome-scale metabolic model of Cellvibrio japonicus Ueda107. It holds 4 reactions and 6 genes.
The model file names no subsystems; reactions are grouped by the subsystem or pathway that their identifiers have in BiGG, VMH, KEGG or MetaCyc, so a group may be only a fragment of its pathway.

1. gamma-L-Glutamyl-L-cysteine:glycine ligase (ADP-forming) (rxn00351_c0), EC 6.3.2.3
   ATP + Glycine + gamma-Glutamylcysteine → ADP + Phosphate + GSH + H+  (cytosol)
   Genes: CJA_RS00395
   KEGG R00497

2. glutathione gamma-glutamylaminopeptidase (rxn00350_c0), EC 2.3.2.2, 3.4.19.13
   H2O + GSH ⇌ L-Glutamate + Cys-Gly  (cytosol)
   Genes: CJA_RS02815
   KEGG R00494

3. L-Glutamate:L-cysteine gamma-ligase (ADP-forming) (rxn00646_c0), EC 6.3.2.2
   ATP + L-Glutamate + L-Cysteine → ADP + Phosphate + H+ + gamma-Glutamylcysteine  (cytosol)
   Genes: CJA_RS00825
   KEGG R00894

4. L-cysteinylglycine dipeptidase (rxn00650_c0), EC 3.4.11.1, 3.4.11.2, 3.4.11.23
   H2O + Cys-Gly ⇌ Glycine + L-Cysteine  (cytosol)
   Genes: CJA_RS05420 or CJA_RS07080 or CJA_RS10535
   KEGG R00899